TCA cycle IV (2-oxoglutarate decarboxylase) in Coprobacillus cateniformis
Subsystem of Generated by homology with MetaCyc database (JunGeng/Microbiota-D3), a genome-scale metabolic model of Coprobacillus cateniformis. It holds 4 reactions and 3 genes.

- (S)-malate <=> fumarate + H2O in the system. fumarase;fumarate hydratase;fumarase C;fumarase A;fumarase B (EC 4.2.1.2), encoded by HMPREF0273_RS0104000.
- acetyl-CoA + oxaloacetate + H2O => citrate + coenzyme A + H+ in the system. citrate synthase (EC 2.3.3.16, 2.3.3.1), encoded by HMPREF0273_RS0102335.
- citrate <=> cis-aconitate + H2O in the system. citrate hydro-lyase;citrate dehydratase;citrate hydro-lyase (cis-aconitate-forming);aconitase;aconitate hydratase;Cytoplasmic aconitate hydratase, encoded by HMPREF0273_RS0106560.
- cis-aconitate + H2O <=> D-threo-isocitrate in the system. D-threo-isocitrate hydro-lyase (cis-aconitate-forming);aconitate hydratase;aconitase, encoded by HMPREF0273_RS0106560.